One subsystem of Path2Models BMID000000141670, a genome-scale metabolic model of Neorickettsia risticii (strain Illinois): 1 reaction and 1 gene.
The model assigns no subsystems; reactions are grouped by the KEGG pathway of their KEGG reaction, so a group may be only a fragment of its pathway. Arrows are two-way because the pipeline did not curate directions.

reaction | equation | compartment | EC | gene rule | PMID
L-tyrosine:2-oxoglutarate aminotransferase | 2-oxoglutarate + L-tyrosine zwitterion ⇌ 3-(4-hydroxyphenyl)pyruvate + L-glutamate | intracellular | 2.6.1.1, 2.6.1.5, 2.6.1.57, 2.6.1.9 | NRI_0730 | -

Subsystem: Novobiocin biosynthesis